Path2Models BMID000000142696: Arginine and proline metabolism
Organism: Candidatus Carsonella ruddii CS isolate Thao2000
11 reactions and 3 genes.
The model assigns no subsystems; reactions are grouped by the KEGG pathway of their KEGG reaction, so a group may be only a fragment of its pathway. Arrows are two-way because the pipeline did not curate directions.

1. 2-(Nomega-L-arginino)succinate arginine-lyase (fumarate-forming), EC 4.3.2.1
   L-argininium(1+) + fumarate(2-) <-> (N(omega)-L-arginino)succinate(1-)  (intracellular)
   Genes: A33Y_0215

2. L-Citrulline:L-aspartate ligase (AMP-forming), EC 6.3.4.5
   H(+) + diphosphate(3-) + AMP + (N(omega)-L-arginino)succinate(1-) <-> L-citrulline zwitterion + ATP + L-aspartate(1-)  (intracellular)
   Genes: A33Y_0134

3. L-proline:(acceptor) oxidoreductase, EC 1.5.99.8
   H(+) + AH2 + (S)-1-pyrroline-5-carboxylate <-> L-proline + an oxidized electron acceptor  (intracellular)
   Genes: A33Y_0103

4. L-Proline:NAD+ 5-oxidoreductase, EC 1.5.1.2, 1.5.99.8
   H(+) + H(+) + NADH(2-) + (S)-1-pyrroline-5-carboxylate <-> L-proline + NAD(+)  (intracellular)
   Genes: A33Y_0103

5. (S)-1-pyrroline-5-carboxylate:NAD+ oxidoreductase, EC 1.5.1.-, 1.5.1.12
   2 H2O + (S)-1-pyrroline-5-carboxylate + NAD(+) <-> H(+) + NADH(2-) + L-glutamate  (intracellular)
   Genes: A33Y_0103

6. (S)-1-pyrroline-5-carboxylate:NADP+ oxidoreductase, EC 1.5.1.12
   2 H2O + (S)-1-pyrroline-5-carboxylate + NADP(+) <-> H(+) + NADPH + L-glutamate  (intracellular)
   Genes: A33Y_0103

7. L-Glutamate 5-semialdehyde:NAD+ oxidoreductase, EC 1.5.1.12
   H2O + L-glutamic 5-semialdehyde zwitterion + NAD(+) <-> 2 H(+) + NADH(2-) + L-glutamate  (intracellular)
   Genes: A33Y_0103

8. L-1-Pyrroline-3-hydroxy-5-carboxylate:NAD+ oxidoreductase, EC 1.5.1.-, 1.5.1.12
   2 H2O + NAD(+) + 1-pyrroline-3-hydroxy-5-carboxylate <-> H(+) + NADH(2-) + 4-hydroxy-L-glutamate(1-)  (intracellular)
   Genes: A33Y_0103

9. L-1-Pyrroline-3-hydroxy-5-carboxylate:NADP+ oxidoreductase, EC 1.5.1.12
   2 H2O + NADP(+) + 1-pyrroline-3-hydroxy-5-carboxylate <-> H(+) + 4-hydroxy-L-glutamate(1-) + NADPH  (intracellular)
   Genes: A33Y_0103

10. L-erythro-4-Hydroxyglutamate:NAD+ oxidoreductase, EC 1.5.1.12, 1.5.99.8
   H2O + L-4-hydroxyglutamate semialdehyde + NAD(+) <-> 2 H(+) + NADH(2-) + 4-hydroxy-L-glutamate(1-)  (intracellular)
   Genes: A33Y_0103

11. L-Proline:NADP+ 5-oxidoreductase, EC 1.5.1.2
   2 H(+) + (S)-1-pyrroline-5-carboxylate + NADPH <-> L-proline + NADP(+)  (intracellular)
   Genes: A33Y_0103

Genes: A33Y_0134, A33Y_0215, A33Y_0103